Glutathione metabolism - Enterococcus faecalis 62
KEGG pathway efl00480
Organism: Enterococcus faecalis 62 (Prokaryotes > Bacteria > Bacilli > Enterococcus)
The steps and any description are KEGG's general ones. This genome's genes are matched to them by orthology.
Class: Metabolism > Metabolism of other amino acids

[Reactions]
* L-Glutamate => gamma-L-Glutamyl-L-cysteine. ATP + L-Glutamate + L-Cysteine <=> ADP + Orthophosphate + gamma-L-Glutamyl-L-cysteine (R00894, EC 6.3.2.2). Catalysed by glutamate---cysteine ligase / glutathione synthase: gshAB (EF62_0162).
* gamma-L-Glutamyl-L-cysteine => Glutathione. ATP + gamma-L-Glutamyl-L-cysteine + Glycine <=> ADP + Orthophosphate + Glutathione (R00497, EC 6.3.2.3). Catalysed by glutamate---cysteine ligase / glutathione synthase: gshAB.
* NADPH + Glutathione disulfide => NADP+ + Glutathione. 2 Glutathione + NADP+ <=> Glutathione disulfide + NADPH + H+ (R00115, EC 1.8.1.7). Catalysed by glutathione reductase (NADPH): gor (EF62_0323).
* NADP+ => NADPH. 6-Phospho-D-gluconate + NADP+ <=> D-Ribulose 5-phosphate + CO2 + NADPH + H+ (R01528, EC 1.1.1.44). Catalysed by 6-phosphogluconate dehydrogenase: gnd_1 (EF62_0212), gnd_2 (EF62_1487).
* NADP+ => NADPH. beta-D-Glucose 6-phosphate + NADP+ <=> D-Glucono-1,5-lactone 6-phosphate + NADPH + H+ (R02736, EC 1.1.1.363, 1.1.1.49). Catalysed by glucose-6-phosphate 1-dehydrogenase: zwf (EF62_1438).
